# Ubiquinone and other terpenoid-quinone biosynthesis - Enterobacter cloacae subsp. cloacae ATCC 13047
KEGG pathway enc00130
Organism: Enterobacter cloacae subsp. cloacae ATCC 13047 (Prokaryotes > Bacteria > Enterobacteria > Enterobacter)
Genes are placed on KEGG's reference pathway by orthology. The organism may not use every step.
Class: Metabolism > Metabolism of cofactors and vitamins

## Menaquinone biosynthesis, chorismate (+ polyprenyl-PP) => menaquinol (module M00116, complete in this genome)
1. Chorismate <=> Isochorismate (R01717, EC 5.4.4.2). Catalysed by isochorismate synthase: entC (ECL_03108); menaquinone-specific isochorismate synthase: menF (ECL_03615).
2. Isochorismate => 2-Succinyl-5-enolpyruvyl-6-hydroxy-3-cyclohexene-1-carboxylate. Isochorismate + 2-Oxoglutarate <=> 2-Succinyl-5-enolpyruvyl-6-hydroxy-3-cyclohexene-1-carboxylate + CO2 (R08165, EC 2.2.1.9). Catalysed by 2-succinyl-5-enolpyruvyl-6-hydroxy-3-cyclohexene-1-carboxylate synthase: menD (ECL_03614).
3. 2-Succinyl-5-enolpyruvyl-6-hydroxy-3-cyclohexene-1-carboxylate => (1R,6R)-6-Hydroxy-2-succinylcyclohexa-2,4-diene-1-carboxylate. 2-Succinyl-5-enolpyruvyl-6-hydroxy-3-cyclohexene-1-carboxylate <=> (1R,6R)-6-Hydroxy-2-succinylcyclohexa-2,4-diene-1-carboxylate + Pyruvate (R08166, EC 4.2.99.20). Catalysed by 2-succinyl-6-hydroxy-2,4-cyclohexadiene-1-carboxylate synthase: menH (ECL_03613).
4. (1R,6R)-6-Hydroxy-2-succinylcyclohexa-2,4-diene-1-carboxylate => 2-Succinylbenzoate. 2-Succinylbenzoate + H2O <=> (1R,6R)-6-Hydroxy-2-succinylcyclohexa-2,4-diene-1-carboxylate (R04031, EC 4.2.1.113). Catalysed by o-succinylbenzoate synthase: menC (ECL_03611).
5. 2-Succinylbenzoate => 2-Succinylbenzoyl-CoA. ATP + 2-Succinylbenzoate + CoA <=> AMP + Diphosphate + 2-Succinylbenzoyl-CoA (R04030, EC 6.2.1.26). Catalysed by o-succinylbenzoate---CoA ligase: menE (ECL_03610).
6. 2-Succinylbenzoyl-CoA <=> 1,4-Dihydroxy-2-naphthoyl-CoA. 2-Succinylbenzoyl-CoA <=> 1,4-Dihydroxy-2-naphthoyl-CoA + H2O (R07263, EC 4.1.3.36). Catalysed by naphthoate synthase: menB (ECL_03612).
7. 1,4-Dihydroxy-2-naphthoyl-CoA => 1,4-Dihydroxy-2-naphthoate. 1,4-Dihydroxy-2-naphthoyl-CoA + H2O <=> 1,4-Dihydroxy-2-naphthoate + CoA (R07262, EC 3.1.2.28). Catalysed by 1,4-dihydroxy-2-naphthoyl-CoA hydrolase: ECL_02386.
8. 1,4-Dihydroxy-2-naphthoate + all-trans-Polyprenyl diphosphate => Demethylmenaquinol. all-trans-Polyprenyl diphosphate + 1,4-Dihydroxy-2-naphthoate <=> Demethylmenaquinol + Diphosphate + CO2 (R10757, EC 2.5.1.74). Catalysed by 1,4-dihydroxy-2-naphthoate polyprenyltransferase: ECL_05047.
9. Demethylmenaquinol => Menaquinol. Demethylmenaquinol + S-Adenosyl-L-methionine <=> Menaquinol + S-Adenosyl-L-homocysteine (R09736, EC 2.1.1.163). Catalysed by demethylmenaquinone methyltransferase / 2-methoxy-6-polyprenyl-1,4-benzoquinol methylase: ECL_04962.

## Ubiquinone biosynthesis, prokaryotes, chorismate (+ polyprenyl-PP) => ubiquinol (module M00117, complete in this genome)
1. Chorismate <=> 4-Hydroxybenzoate. 4-Hydroxybenzoate + Pyruvate <=> Chorismate (R01302, EC 4.1.3.40). Catalysed by chorismate lyase: ECL_00295.
2. 4-Hydroxybenzoate + all-trans-Polyprenyl diphosphate => 4-Hydroxy-3-polyprenylbenzoate. all-trans-Polyprenyl diphosphate + 4-Hydroxybenzoate <=> 4-Hydroxy-3-polyprenylbenzoate + Diphosphate (R05000, EC 2.5.1.39). Catalysed by 4-hydroxybenzoate polyprenyltransferase: ECL_00296.
3. 4-Hydroxy-3-polyprenylbenzoate => 2-Polyprenylphenol. 2-Polyprenylphenol + CO2 <=> 4-Hydroxy-3-polyprenylbenzoate (R04985, EC 4.1.1.98). Catalysed by 4-hydroxy-3-polyprenylbenzoate decarboxylase: ECL_04954; flavin prenyltransferase: ECL_03660, ECL_04083.
4. 2-Polyprenylphenol => 2-Polyprenyl-6-hydroxyphenol. 2-Polyprenylphenol + NADPH + H+ + Oxygen <=> 2-Polyprenyl-6-hydroxyphenol + NADP+ + H2O (R08768, EC 1.14.13.240). Catalysed by 2-polyprenylphenol 6-hydroxylase: ECL_04233.
5. 2-Polyprenyl-6-hydroxyphenol => 2-Polyprenyl-6-methoxyphenol. 2-Polyprenyl-6-hydroxyphenol + S-Adenosyl-L-methionine <=> 2-Polyprenyl-6-methoxyphenol + S-Adenosyl-L-homocysteine (R08769, EC 2.1.1.222). Catalysed by 2-polyprenyl-6-hydroxyphenyl methylase / 3-demethylubiquinone-9 3-methyltransferase: ECL_03524.
6. 2-Polyprenyl-6-methoxyphenol => 2-Methoxy-6-all-trans-polyprenyl-1,4-benzoquinol. 2-Polyprenyl-6-methoxyphenol + Oxygen <=> 2-Methoxy-6-all-trans-polyprenyl-1,4-benzoquinol + H2O (R12658, EC 1.14.13.-). Catalysed by 2-octaprenyl-6-methoxyphenol hydroxylase: ECL_04234.
7. 2-Methoxy-6-all-trans-polyprenyl-1,4-benzoquinol => 5-Methoxy-2-methyl-3-(all-trans-polyprenyl)benzene-1,4-diol. S-Adenosyl-L-methionine + 2-Methoxy-6-all-trans-polyprenyl-1,4-benzoquinol <=> S-Adenosyl-L-homocysteine + 5-Methoxy-2-methyl-3-(all-trans-polyprenyl)benzene-1,4-diol (R09737, EC 2.1.1.201). Catalysed by demethylmenaquinone methyltransferase / 2-methoxy-6-polyprenyl-1,4-benzoquinol methylase: ECL_04962.
8. 5-Methoxy-2-methyl-3-(all-trans-polyprenyl)benzene-1,4-diol => 3-Demethylubiquinol. 5-Methoxy-2-methyl-3-(all-trans-polyprenyl)benzene-1,4-diol + Reduced acceptor + Oxygen <=> 3-Demethylubiquinol + Acceptor + H2O (R12067, EC 1.14.99.60). Catalysed by 3-demethoxyubiquinol 3-hydroxylase: ECL_03042.
9. 3-Demethylubiquinol => Ubiquinol. S-Adenosyl-L-methionine + 3-Demethylubiquinol <=> S-Adenosyl-L-homocysteine + Ubiquinol (R12657, EC 2.1.1.64). Catalysed by 2-polyprenyl-6-hydroxyphenyl methylase / 3-demethylubiquinone-9 3-methyltransferase: ECL_03524.

## Ubiquinone biosynthesis, O2-independent, prokaryotes, chorismate (+ polyprenyl-PP) => ubiquinol (module M00989, complete in this genome)
1. Chorismate <=> 4-Hydroxybenzoate. Reaction R01302 (ECL_00295), as in step 1 of module M00117.
2. 4-Hydroxybenzoate + all-trans-Polyprenyl diphosphate => 4-Hydroxy-3-polyprenylbenzoate. Reaction R05000 (ECL_00296), as in step 2 of module M00117.
3. 4-Hydroxy-3-polyprenylbenzoate => 2-Polyprenylphenol. Reaction R04985 (ECL_04954, ECL_03660, ECL_04083), as in step 3 of module M00117.
4. 2-Polyprenylphenol => 2-Polyprenyl-6-hydroxyphenol. 2-Polyprenylphenol + Prephenate + Acceptor <=> 2-Polyprenyl-6-hydroxyphenol + Phenylpyruvate + CO2 + Reduced acceptor (R13439, EC 1.97.1.15). Catalysed by 2-(all-trans-polyprenyl)phenol 6-hydroxylase (prephenate) UbiU: ECL_04540; 2-(all-trans-polyprenyl)phenol 6-hydroxylase (prephenate) UbiV: ECL_04541.
5. 2-Polyprenyl-6-hydroxyphenol => 2-Polyprenyl-6-methoxyphenol. Reaction R08769 (ECL_03524), as in step 5 of module M00117.
6. 2-Polyprenyl-6-methoxyphenol => 2-Methoxy-6-all-trans-polyprenyl-1,4-benzoquinol. 2-Polyprenyl-6-methoxyphenol + Prephenate + Acceptor <=> 2-Methoxy-6-all-trans-polyprenyl-1,4-benzoquinol + Phenylpyruvate + CO2 + Reduced acceptor (R13440, EC 1.97.1.15). Catalysed by 2-(all-trans-polyprenyl)phenol 6-hydroxylase (prephenate) UbiU: ECL_04540; 2-(all-trans-polyprenyl)phenol 6-hydroxylase (prephenate) UbiV: ECL_04541.
7. 2-Methoxy-6-all-trans-polyprenyl-1,4-benzoquinol => 5-Methoxy-2-methyl-3-(all-trans-polyprenyl)benzene-1,4-diol. Reaction R09737 (ECL_04962), as in step 7 of module M00117.
8. 5-Methoxy-2-methyl-3-(all-trans-polyprenyl)benzene-1,4-diol => 3-Demethylubiquinol. 5-Methoxy-2-methyl-3-(all-trans-polyprenyl)benzene-1,4-diol + Prephenate + Acceptor <=> 3-Demethylubiquinol + Phenylpyruvate + CO2 + Reduced acceptor (R13441, EC 1.97.1.15). Catalysed by 2-(all-trans-polyprenyl)phenol 6-hydroxylase (prephenate) UbiU: ECL_04540; 2-(all-trans-polyprenyl)phenol 6-hydroxylase (prephenate) UbiV: ECL_04541.
9. 3-Demethylubiquinol => Ubiquinol. Reaction R12657 (ECL_03524), as in step 9 of module M00117.

## Further reactions
- Phylloquinone => Phylloquinol. Phylloquinone + NADH + H+ <=> Phylloquinol + NAD+ (R03816, EC 1.6.5.2). Catalysed by NAD(P)H dehydrogenase (quinone): ECL_02110; NAD(P)H dehydrogenase (quinone): ECL_02631; NAD(P)H dehydrogenase (quinone): ECL_00609.
- Links 2-Polyprenyl-3-methyl-6-methoxy-1,4-benzoquinone and 2-Polyprenyl-3-methyl-5-hydroxy-6-methoxy-1,4-benzoquinone. 2-Polyprenyl-3-methyl-6-methoxy-1,4-benzoquinone + Reduced acceptor + Oxygen <=> 2-Polyprenyl-3-methyl-5-hydroxy-6-methoxy-1,4-benzoquinone + Acceptor + H2O (R08775, EC 1.14.13.-). Catalysed by 3-demethoxyubiquinol 3-hydroxylase: ECL_03042.
- Menaquinone => Menaquinol. Menaquinone + H+ + NADH <=> Menaquinol + NAD+ (R02964, EC 1.6.5.2). Catalysed by NAD(P)H dehydrogenase (quinone): ECL_02110; NAD(P)H dehydrogenase (quinone): ECL_02631; NAD(P)H dehydrogenase (quinone): ECL_00609.
- 2-Polyprenyl-6-methoxyphenol + Oxygen <=> 2-Polyprenyl-6-methoxy-1,4-benzoquinone + H2O (R08773, EC 1.14.13.-). Catalysed by 2-octaprenyl-6-methoxyphenol hydroxylase: ECL_04234.
- 2-Polyprenyl-6-methoxy-1,4-benzoquinone + S-Adenosyl-L-methionine <=> 2-Polyprenyl-3-methyl-6-methoxy-1,4-benzoquinone + S-Adenosyl-L-homocysteine (R08774). Catalysed by demethylmenaquinone methyltransferase / 2-methoxy-6-polyprenyl-1,4-benzoquinol methylase: ECL_04962.

## Other genes on the map
- ECL_04539: hypothetical protein [K24843]

## Modules complete in this genome
- Menaquinone biosynthesis, chorismate (+ polyprenyl-PP) => menaquinol (M00116)
- Ubiquinone biosynthesis, prokaryotes, chorismate (+ polyprenyl-PP) => ubiquinol (M00117)
- Ubiquinone biosynthesis, O2-independent, prokaryotes, chorismate (+ polyprenyl-PP) => ubiquinol (M00989)
